One subsystem of AGORA2 Helicobacter pylori CPY6081, a genome-scale metabolic model of Helicobacter pylori CPY6081, version 2.01: 5 reactions and 8 genes.
Reactions are grouped by the subsystem they have in other AGORA2 strains.

reaction | equation | compartment | EC | gene rule | PMID
Arginase | L-arginine + H2O => Ornithine + Urea | cytoplasm | 3.5.3.1 | WP_000604450.1 or AYS39_RS06845 | -
Glycine Amidinotransferase, Cytosolic | L-arginine + Glycine <=> guanidinoacetic acid + Ornithine | cytoplasm | 2.1.4.1 | AYS39_RS06635 or WP_001155057.1 | -
Ornithine Decarboxylase | H+ + Ornithine => CO2 + Putrescine | cytoplasm | 4.1.1.17 | WP_000483585.1 or AYS39_RS04840 | -
Spermidine Synthase | S-Adenosylmethioninamine + Putrescine => 5-Methylthioadenosine + H+ + Spermidine | cytoplasm | 2.5.1.16 | WP_000265066.1 or AYS39_RS03720 | -
L-Glutamate 5-Semialdehyde Dehydratase (Spontaneous) | L-Glutamate 5-semialdehyde => 1-Pyrroline-5-carboxylate + H2O + H+ | cytoplasm | - | - | -

Subsystem: Urea cycle